Pentose and glucuronate interconversions in Helicobacter pylori 51
Subsystem of AGORA2 Helicobacter pylori 51, a genome-scale metabolic model of Helicobacter pylori 51, version 2.01. It holds 6 reactions and 7 genes.
Reactions are grouped by the subsystem they have in other AGORA2 strains.

1. L-arabinose isomerase (ARAI), EC 5.3.1.4
   L-arabinose ⇌ L-Ribulose  (cytoplasm)
   Genes: KHP_RS06580

2. 2-dehydro-3-deoxygluconokinase (DDGLK), EC 2.7.1.178, 2.7.1.45
   2-Dehydro-3-deoxy-D-gluconate + ATP → 2-Dehydro-3-deoxy-D-gluconate 6-phosphate + ADP + proton  (cytoplasm)
   Genes: KHP_RS02555

3. D ribose aldose ketose isomerase (DRIBI)
   D-ribose ⇌ D-ribulose  (cytoplasm)
   Genes: KHP_RS06255

4. D-Galactono-1,4-lactone hydroxyacylhydrolase (GLHAH)
   gamma-D-Galactonolactone + Water ⇌ D-Galactonate + proton  (cytoplasm)
   Genes: WP_000173993.1

5. L-ribulose-5-phosphate 3-epimerase (RB5PE)
   L-Ribulose 5-phosphate ⇌ L-Xylulose 5-phosphate  (cytoplasm)
   Genes: 290847.5.1541_38.peg

6. xylose isomerase (XYLI1), EC 5.3.1.5
   aldehydo-D-xylose ⇌ D-xylulose  (cytoplasm)
   Genes: WP_000957590.1 or KHP_RS05640

Genes: KHP_RS06580, KHP_RS02555, KHP_RS06255, WP_000173993.1, 290847.5.1541_38.peg, WP_000957590.1, KHP_RS05640